GCF_027687515.1 (pascalaldo/bigg_models_data): Lysine biosynthesis
Organism: an organism or community that the file does not name
4 reactions and 3 genes.
The model file names no subsystems; reactions are grouped by the subsystem or pathway that their identifiers have in BiGG, VMH, KEGG or MetaCyc, so a group may be only a fragment of its pathway.

reaction | equation | compartment | EC | gene rule | PMID
Dihydrodipicolinate reductase (NADH) reversible | 2,3-Dihydrodipicolinate + H+ + NADH => NAD+ + 2,3,4,5-Tetrahydrodipicolinate | cytosol | 1.3.1.26 | CLOINNGCF_027687515_17250 | -
L-2,3,4,5-tetrahydrodipicolinate N2-acetyltransferase | Acetyl-CoA + H2O + 2,3,4,5-Tetrahydrodipicolinate <=> CoA + N-Acetyl-L-2-amino-6-oxopimelate | cytosol | 2.3.1.-, 2.3.1.89 | CLOINNGCF_027687515_17245 | -
E N-acetyl-L,L-diaminopimelate aminotransferase | L-Glutamate + N-Acetyl-L-2-amino-6-oxopimelate <=> 2-Oxoglutarate + N6-Acetyl-LL-2,6-diaminoheptanedioate | cytosol | 2.6.1.- | - | -
N-acetyl-L,L-diaminopimelate deacetylase | H2O + N6-Acetyl-LL-2,6-diaminoheptanedioate <=> LL-2,6-Diaminoheptanedioate + Acetate | cytosol | 3.5.1.47 | CLOINNGCF_027687515_17275 | -

Genes: CLOINNGCF_027687515_17275, CLOINNGCF_027687515_17250, CLOINNGCF_027687515_17245